# Tryptophan metabolism - Mucilaginibacter sp. KACC 22063
KEGG pathway muci00380
Organism: Mucilaginibacter sp. KACC 22063 (Prokaryotes > Bacteria > Bacteroidota > Mucilaginibacter)
Derived from the reference map by orthology, which does not show that the pathway is active here.
Only part of this genome's gene assignments is listed here.
Class: Metabolism > Amino acid metabolism

Reactions:
2-Oxoadipate => Glutaryl-CoA. 2-Oxoadipate + CoA + NAD+ <=> Glutaryl-CoA + CO2 + NADH + H+ (R01933, EC 1.2.1.-). Catalysed by dihydrolipoyl dehydrogenase: lpdA (PQ461_05815), lpdA (PQ461_08060).
